Non-homologous end-joining - Bacillus sp. YP1
KEGG pathway bacy03450
Organism: Bacillus sp. YP1 (Prokaryotes > Bacteria > Bacilli > Bacillus)
The steps and any description are KEGG's general ones. This genome's genes are matched to them by orthology.
Class: Genetic Information Processing > Replication and repair

Genes
  QF06_05720: DNA repair protein [K10979]
  ligD (QF06_05715): ATP-dependent DNA ligase [K01971; EC 6.5.1.1]
